A KEGG organism pathway
Organism: Pandoraea sp. XY-2 (Prokaryotes > Bacteria > Betaproteobacteria > Pandoraea)
The steps and any description are KEGG's general ones. This genome's genes are matched to them by orthology.

Genes
  DRB87_16830: ethanolamine utilization protein [K02342; EC 2.7.7.7]
  DRB87_17455: DNA polymerase III subunit alpha [K02337; EC 2.7.7.7]
  holB (DRB87_12515): DNA polymerase III subunit delta' [K02341; EC 2.7.7.7]
  DRB87_19735: DNA polymerase III subunit delta [K02340; EC 2.7.7.7]
  DRB87_05550: DNA polymerase III subunit chi [K02339; EC 2.7.7.7]
  DRB87_00010: DNA polymerase III subunit beta [K02338; EC 2.7.7.7]
  DRB87_09865: replicative DNA helicase [K02314; EC 5.6.2.3]
  DRB87_14830: DNA primase [K02316; EC 2.7.7.101]
  DRB87_02935: single-stranded DNA-binding protein [K03111]
  DRB87_15360: ribonuclease HI [K03469; EC 3.1.26.4]
  DRB87_10220: ribonuclease HII [K03470; EC 3.1.26.4]
  DRB87_14900: DNA polymerase I [K02335; EC 2.7.7.7]
  ligA (DRB87_10125): DNA ligase [K01972; EC 6.5.1.2]

This pathway is DNA replication - Pandoraea sp. XY-2.
KEGG pathway pand03030
Class: Genetic Information Processing > Replication and repair

A complex network of interacting proteins and enzymes is required for DNA replication. Generally, DNA replication follows a multistep enzymatic pathway. At the DNA replication fork, a DNA helicase (DnaB or MCM complex) precedes the DNA synthetic machinery and unwinds the duplex parental DNA in cooperation with the SSB or RPA. On the leading strand, replication occurs continuously in a 5 to 3 direction, whereas on the lagging strand, DNA replication occurs discontinuously by synthesis and joining of short Okazaki fragments. In prokaryotes, the leading strand replication apparatus consists of a DNA polymerase (pol III core), a sliding clamp (beta), and a clamp loader (gamma delta complex). The DNA primase (DnaG) is needed to form RNA primers. Normally, during replication of the lagging-strand DNA template, an RNA primer is removed either by an RNase H or by the 5 to 3 exonuclease activity of DNA pol I, and the DNA ligase joins the Okazaki fragments. In eukaryotes, three DNA polymerases (alpha, delta, and epsilon) have been identified. DNA primase forms a permanent complex with DNA polymerase alpha. PCNA and RFC function as a clamp and a clamp loader. FEN 1 and RNase H1 remove the RNA from the Okazaki fragments and DNA ligase I joins the DNA.
